Co-factor metabolism in an organism or community that the file does not name
Subsystem of Model Exported from COBRA Toolbox (CarolinSchulte/bacteroid-metabolism), a genome-scale metabolic model of an organism or community that the file does not name. It holds 4 reactions and 4 genes.

1. 5-10-methylenetetrahydrofolate oxidoreductase, EC 1.5.1.5
   NADP + 5-10-Methylenetetrahydrofolate <-> NADPH + 5-10-Methenyltetrahydrofolate  (cytosol_0)
   Genes: RL_RS03895
   Note: FolD detected in bacteroid proteome

2. 5,10-Methenyltetrahydrofolate 5-hydrolase(decyclizing), EC 3.5.4.9
   H2O + 5-10-Methenyltetrahydrofolate <-> H+ + 10-Formyltetrahydrofolate  (cytosol_0)
   Genes: RL_RS03895
   Note: Detected in bacteroid proteome

3. 10-Formyltetrahydrofolate amidohydrolase, EC 3.5.1.10
   H2O + 10-Formyltetrahydrofolate -> Formate + H+ + Tetrahydrofolate  (cytosol_0)
   Genes: RL_RS01225 and RL_RS32550

4. Formate:tetrahydrofolate ligase (ADP-forming), EC 6.3.4.3
   ATP + Formate + Tetrahydrofolate <-> ADP + Phosphate + 10-Formyltetrahydrofolate  (cytosol_0)
   Genes: RL_RS18150